Chloroalkane and chloroalkene degradation in Bradyrhizobium sp. Leaf396
Subsystem of Bradyrhizobium_sp__Leaf396_SEED_model (roschlec/phdproject), a genome-scale metabolic model of Bradyrhizobium sp. Leaf396. It holds 3 reactions and 41 genes.
The model file names no subsystems; reactions are grouped by the subsystem or pathway that their identifiers have in BiGG, VMH, KEGG or MetaCyc, so a group may be only a fragment of its pathway.

reaction | equation | compartment | EC | gene rule | PMID
rxn14054_c0: trans-3-Chloro-2-propene-1-ol:NAD+ oxidoreductase | NAD + trans-3-Chloro-2-propene-1-ol <-> NADH + H+ + 3-Chloroallyl aldehyde | cytosol_0 | 1.1.1.1 | fig|1736363.4.peg.5528 or fig|1736363.4.peg.5351 or fig|1736363.4.peg.3698 or fig|1736363.4.peg.1486 or fig|1736363.4.peg.1206 or fig|1736363.4.peg.714 or fig|1736363.4.peg.3445 or fig|1736363.4.peg.5587 or fig|1736363.4.peg.93 or fig|1736363.4.peg.5721 or fig|1736363.4.peg.3401 or fig|1736363.4.peg.7070 | -
rxn14089_c0: cis-3-Chloro-2-propene-1-ol:NAD+ oxidoreductase | NAD + cis-3-Chloro-2-propene-1-ol <-> NADH + H+ + cis-3-Chloroallyl aldehyde | cytosol_0 | 1.1.1.1 | fig|1736363.4.peg.7070 or fig|1736363.4.peg.5721 or fig|1736363.4.peg.3401 or fig|1736363.4.peg.93 or fig|1736363.4.peg.5587 or fig|1736363.4.peg.3445 or fig|1736363.4.peg.1206 or fig|1736363.4.peg.714 or fig|1736363.4.peg.1486 or fig|1736363.4.peg.3698 or fig|1736363.4.peg.5528 or fig|1736363.4.peg.5351 | -
rxn00428_c0: dichloromethane chloride lyase adding H2O chloride hydrolysing formaldehyde forming | H2O + Dichloromethane <-> Formaldehyde + 2 H+ + 2 Cl- | cytosol_0 | 4.5.1.3 | fig|1736363.4.peg.904 or fig|1736363.4.peg.6010 or fig|1736363.4.peg.3355 or fig|1736363.4.peg.5666 or fig|1736363.4.peg.6786 or fig|1736363.4.peg.4384 or fig|1736363.4.peg.7061 or fig|1736363.4.peg.1553 or fig|1736363.4.peg.3700 or fig|1736363.4.peg.2108 or fig|1736363.4.peg.2185 or fig|1736363.4.peg.5881 or fig|1736363.4.peg.6283 or fig|1736363.4.peg.2853 or fig|1736363.4.peg.4888 or fig|1736363.4.peg.1107 or fig|1736363.4.peg.6581 or fig|1736363.4.peg.5665 or fig|1736363.4.peg.2088 or fig|1736363.4.peg.4119 or fig|1736363.4.peg.4236 or fig|1736363.4.peg.4169 or fig|1736363.4.peg.2112 or fig|1736363.4.peg.2106 or fig|1736363.4.peg.4452 or fig|1736363.4.peg.1555 or fig|1736363.4.peg.3520 or fig|1736363.4.peg.7052 or fig|1736363.4.peg.3374 | -